One subsystem of AGORA 1.03 Cloacibacillus evryensis DSM 19522, a genome-scale metabolic model of Cloacibacillus evryensis DSM 19522: 124 reactions and 26 genes.

- H+ + NADH + trans-3-cis-5-dodecenoyl-[acyl-carrier protein] -> cis-dodec-5-enoyl-[acyl-carrier protein] (n-C12:1) + NAD+ in the cytosol. enoyl-[acyl-carrier-protein] reductase (NADH) (n-C12:1) (EC 1.3.1.9), no gene assigned.
- H+ + NADH + trans-3-cis-9-palmitoleoyl-[acyl-carrier protein] -> cis-hexadec-9-enoyl-[acyl-carrier protein] (n-C16:1) + NAD+ in the cytosol. enoyl-[acyl-carrier-protein] reductase (NADH) (n-C16:1) (EC 1.3.1.9), no gene assigned.
- H+ + NADH + trans-3-cis-11-vacceoyl-[acyl-carrier protein] -> NAD+ + cis-octadec-11-enoyl-[acyl-carrier protein] (n-C18:1) in the cytosol. enoyl-[acyl-carrier-protein] reductase (NADH) (n-C18:1) (EC 1.3.1.9), no gene assigned.
- 2-Methylprop-2-enoyl-CoA + H2O -> (S)-3-Hydroxyisobutyryl-CoA in the cytosol. 3-hydroxyacyl-CoA dehydratase (3-hydroxyisobutyryl-CoA) (EC 4.2.1.17), encoded by g.216301.CDS.1443 or g.216301.CDS.3041 or g.216301.CDS.979 or g.216301.CDS.427.
- 2-methylcrotonoyl-CoA(4-) + H2O <-> (2S,3S)-3-hydroxy-2-methylbutanoyl-CoA(4-) in the cytosol. 2-Methylprop-2-enoyl-CoA (2-Methylbut-2-enoyl-CoA), encoded by g.216301.CDS.3041 or g.216301.CDS.1443 or g.216301.CDS.427 or g.216301.CDS.979.
- (2S,3S)-3-hydroxy-2-methylbutanoyl-CoA(4-) + NAD+ <-> 2-methylacetoacetyl-CoA(4-) + H+ + NADH in the cytosol. 3-hydroxyacyl-CoA dehydrogenase (2-Methylacetoacetyl-CoA) (EC 1.1.1.178, 1.1.1.35), encoded by (unknown gene and g.216301.CDS.1823) or g.216301.CDS.1823.
- ATP + CoA + tetradecanoate (n-C14:0) <-> AMP + Diphosphate + Tetradecanoyl-CoA (n-C14:0CoA) in the cytosol. fatty-acid--CoA ligase (tetradecanoate), encoded by g.216301.CDS.2238 or g.216301.CDS.279 or g.216301.CDS.240 or g.216301.CDS.3021 or g.216301.CDS.2731 or g.216301.CDS.226.
- ATP + CoA + Hexadecanoate (n-C16:0) <-> AMP + Palmitoyl-CoA (n-C16:0CoA) + Diphosphate in the cytosol. fatty-acid--CoA ligase (hexadecanoate) (EC 6.2.1.3), encoded by g.216301.CDS.2731 or g.216301.CDS.226 or g.216301.CDS.2238 or g.216301.CDS.279 or g.216301.CDS.240 or g.216301.CDS.3021.
- ATP + CoA + Hexadecenoate (n-C16:1) <-> AMP + Hexadecenoyl-CoA (n-C16:1CoA) + Diphosphate in the cytosol. Fatty-Acid- Coenzyme A Ligase (Hexadecenoate), encoded by g.216301.CDS.2731 or g.216301.CDS.226 or g.216301.CDS.240 or g.216301.CDS.3021 or g.216301.CDS.279 or g.216301.CDS.2238.
- ATP + CoA + octadecanoate (n-C18:0) <-> AMP + Diphosphate + Stearoyl-CoA (n-C18:0CoA) in the cytosol. fatty-acid--CoA ligase (octadecanoate) (EC 6.2.1.3), encoded by g.216301.CDS.240 or g.216301.CDS.3021 or g.216301.CDS.2238 or g.216301.CDS.279 or g.216301.CDS.2731 or g.216301.CDS.226.
- ATP + CoA + octadecenoate (n-C18:1) <-> AMP + Octadecenoyl-CoA (n-C18:1CoA) + Diphosphate in the cytosol. fatty-acid--CoA ligase (octadecenoate), encoded by g.216301.CDS.240 or g.216301.CDS.3021 or g.216301.CDS.2238 or g.216301.CDS.279 or g.216301.CDS.2731 or g.216301.CDS.226.
- ATP + CoA + Fatty acid (Anteiso-C15:0) <-> fa4coa,Anteiso-C15:0 CoA Anteisopentadecanoyl-CoA + AMP + Diphosphate in the cytosol. fatty-acid--CoA ligase (ANTEISO15), encoded by g.216301.CDS.2731 or g.216301.CDS.226 or g.216301.CDS.240 or g.216301.CDS.3021 or g.216301.CDS.2238 or g.216301.CDS.279.
- ATP + CoA + Fatty acid (Anteiso-C17:0) <-> fa12coa,Anteiso-C17:0 CoA Anteisoheptadecanoyl-CoA + AMP + Diphosphate in the cytosol. fatty-acid--CoA ligase (ANTEISO17), encoded by g.216301.CDS.3021 or g.216301.CDS.240 or g.216301.CDS.2238 or g.216301.CDS.279 or g.216301.CDS.226 or g.216301.CDS.2731.
- ATP + CoA + Fatty acid (Iso-C14:0) <-> AMP + fa1coa,Iso-C14:0 CoA Isotetradecanoyl-CoA + Diphosphate in the cytosol. fatty-acid--CoA ligase (ISO14), encoded by g.216301.CDS.240 or g.216301.CDS.3021 or g.216301.CDS.2238 or g.216301.CDS.279 or g.216301.CDS.2731 or g.216301.CDS.226.
- ATP + CoA + Fatty acid (Iso-C15:0) <-> AMP + fa3coa,Iso-C15:0 CoA Isopentadecanoyl-CoA + Diphosphate in the cytosol. fatty-acid--CoA ligase (ISO15), encoded by g.216301.CDS.226 or g.216301.CDS.2731 or g.216301.CDS.2238 or g.216301.CDS.279 or g.216301.CDS.3021 or g.216301.CDS.240.
- ATP + CoA + Fatty acid (iso-C16:0) <-> AMP + fa6coa,Iso-C16:0 CoA Isohexadecanoyl-CoA + Diphosphate in the cytosol. fatty-acid--CoA ligase (ISO16), encoded by g.216301.CDS.279 or g.216301.CDS.2238 or g.216301.CDS.3021 or g.216301.CDS.240 or g.216301.CDS.226 or g.216301.CDS.2731.
- ATP + CoA + Fatty acid (Iso-C17:0) <-> AMP + fa11coa, Iso-C17:0 CoA Isoheptadecanoyl-CoA + Diphosphate in the cytosol. fatty-acid--CoA ligase (ISO17), encoded by g.216301.CDS.226 or g.216301.CDS.2731 or g.216301.CDS.3021 or g.216301.CDS.240 or g.216301.CDS.279 or g.216301.CDS.2238.
- Acetoacetyl-CoA + H+ + NADH <-> (S)-3-hydroxybutanoyl-CoA(4-) + NAD+ in the cytosol. 3-hydroxyacyl-CoA dehydrogenase (acetoacetyl-CoA) (EC 1.1.1.35), encoded by (unknown gene and g.216301.CDS.1823) or g.216301.CDS.1823.
- (S)-3-hydroxybutanoyl-CoA(4-) <-> crotonoyl-CoA(4-) + H2O in the cytosol. 3-hydroxyacyl-CoA dehydratase (3-hydroxybutanoyl-CoA) (EC 4.2.1.150, 4.2.1.17, 4.2.1.55), encoded by g.216301.CDS.1443 or g.216301.CDS.3041 or g.216301.CDS.979 or g.216301.CDS.427.
- 3-Oxohexanoyl-CoA + H+ + NADH <-> (S)-3-Hydroxyhexanoyl-CoA + NAD+ in the cytosol. 3-hydroxyacyl-CoA dehydrogenase (3-oxohexanoyl-CoA) (EC 1.1.1.211, 1.1.1.35), encoded by (unknown gene and g.216301.CDS.1823) or g.216301.CDS.1823.
- 3-Oxooctanoyl-CoA + H+ + NADH <-> (S)-3-Hydroxyoctanoyl-CoA + NAD+ in the cytosol. 3-hydroxyacyl-CoA dehydrogenase (3-oxooctanoyl-CoA) (EC 1.1.1.211, 1.1.1.35), encoded by (g.216301.CDS.1823 and unknown gene) or g.216301.CDS.1823.
- (S)-3-Hydroxyoctanoyl-CoA <-> H2O + trans-Oct-2-enoyl-CoA in the cytosol. 3-hydroxyacyl-CoA dehydratase (3-hydroxyoctanoyl-CoA) (EC 4.2.1.17, 4.2.1.74), encoded by g.216301.CDS.427 or g.216301.CDS.979 or g.216301.CDS.3041 or g.216301.CDS.1443.
- 3-Oxodecanoyl-CoA + H+ + NADH <-> (S)-3-Hydroxydecanoyl-CoA + NAD+ in the cytosol. 3-hydroxyacyl-CoA dehydrogenase (3-oxodecanoyl-CoA) (EC 1.1.1.211, 1.1.1.35), encoded by (unknown gene and g.216301.CDS.1823) or g.216301.CDS.1823.
- (S)-3-Hydroxydecanoyl-CoA <-> trans-Dec-2-enoyl-CoA + H2O in the cytosol. 3-hydroxyacyl-CoA dehydratase (3-hydroxydecanoyl-CoA) (EC 4.2.1.17, 4.2.1.74), encoded by g.216301.CDS.1443 or g.216301.CDS.3041 or g.216301.CDS.979 or g.216301.CDS.427.
- 3-Oxododecanoyl-CoA + H+ + NADH <-> (S)-3-Hydroxydodecanoyl-CoA + NAD+ in the cytosol. 3-hydroxyacyl-CoA dehydrogenase (3-oxododecanoyl-CoA) (EC 1.1.1.211, 1.1.1.35), encoded by (g.216301.CDS.1823 and unknown gene) or g.216301.CDS.1823.
- (S)-3-Hydroxydodecanoyl-CoA <-> trans-Dodec-2-enoyl-CoA + H2O in the cytosol. 3-hydroxyacyl-CoA dehydratase (3-hydroxydodecanoyl-CoA) (EC 4.2.1.17, 4.2.1.74), encoded by g.216301.CDS.427 or g.216301.CDS.979 or g.216301.CDS.3041 or g.216301.CDS.1443.
- 3-Oxotetradecanoyl-CoA + H+ + NADH <-> (S)-3-Hydroxytetradecanoyl-CoA + NAD+ in the cytosol. 3-hydroxyacyl-CoA dehydrogenase (3-oxotetradecanoyl-CoA) (EC 1.1.1.211, 1.1.1.35), encoded by (unknown gene and g.216301.CDS.1823) or g.216301.CDS.1823.
- (S)-3-Hydroxytetradecanoyl-CoA <-> H2O + trans-Tetradec-2-enoyl-CoA in the cytosol. 3-hydroxyacyl-CoA dehydratase (3-hydroxytetradecanoyl-CoA) (EC 4.2.1.17, 4.2.1.74), encoded by g.216301.CDS.3041 or g.216301.CDS.1443 or g.216301.CDS.427 or g.216301.CDS.979.
- 3-oxopalmitoyl-CoA(4-) + H+ + NADH <-> (S)-3-Hydroxyhexadecanoyl-CoA + NAD+ in the cytosol. 3-hydroxyacyl-CoA dehydrogenase (3-oxohexadecanoyl-CoA) (EC 1.1.1.211, 1.1.1.35), encoded by (g.216301.CDS.1823 and unknown gene) or g.216301.CDS.1823.
- (S)-3-Hydroxyhexadecanoyl-CoA <-> H2O + trans-Hexadec-2-enoyl-CoA in the cytosol. 3-hydroxyacyl-CoA dehydratase (3-hydroxyhexadecanoyl-CoA) (EC 4.2.1.17, 4.2.1.74), encoded by g.216301.CDS.3041 or g.216301.CDS.1443 or g.216301.CDS.427 or g.216301.CDS.979.
- (3S)-3-Hydroxyadipyl-CoA + NAD+ -> H+ + NADH + 3-Oxoadipyl-CoA in the cytosol. 3-hydroxyadipyl-CoA dehydrogenase (NADH) (EC 1.1.1.157, 1.1.1.35), encoded by (g.216301.CDS.1823 and unknown gene) or g.216301.CDS.1823.
- (R)-3-Hydroxydecanoyl-[acyl-carrier protein] -> H2O + trans-Dec-2-enoyl-[acyl-carrier protein] in the cytosol. 3-hydroxyacyl-[acyl-carrier-protein] dehydratase (n-C10:0) (EC 2.3.1.-, 2.3.1.85, 2.3.1.86), encoded by g.216301.CDS.1278.
- 10-methyl-3-hydroxy-undecanoyl-ACP -> 10-methyl-trans-undec-2-enoyl-ACP + H2O in the cytosol. 10-methyl-3-hydroxy-undecanoyl-ACP hydro-lyase, encoded by g.216301.CDS.1278.
- 10-methyl-3-hydroxy-dodecanoyl-ACP -> 10-methyl-trans-dodec-2-enoyl-ACP + H2O in the cytosol. 10-methyl-3-hydroxy-dodecanoyl-ACP hydro-lyase, encoded by g.216301.CDS.1278.
- 10-methyl-trans-dodec-2-enoyl-ACP + H+ + NADPH -> 10-methyl-dodecanoyl-ACP + NADP+ in the cytosol. 10mtddec2eACP[c][e]:nad[c]P+ oxidoreductase (A-specific), encoded by unknown gene.
- 10-methyl-dodecanoyl-ACP + H+ + Malonyl-[acyl-carrier protein] -> 12-methyl-3-oxo-tetra-decanoyl-ACP + acyl carrier protein + CO2 in the cytosol. 10-methyl-dodecanoyl-ACPmalonyl-[acyl-carrier-protein] C-acyltransferase (decarboxylating), encoded by (g.216301.CDS.2155 or g.216301.CDS.1927) and g.216301.CDS.1299.
- 12-methyl-3-oxo-tetra-decanoyl-ACP + H+ + NADPH <-> 12-methyl-3-hydroxy-tetra-decanoyl-ACP + NADP+ in the cytosol. 12-methyl-3-oxo-tetra-decanoyl-ACPNADP+ oxidoreductase, encoded by g.216301.CDS.2037 or g.216301.CDS.925 or g.216301.CDS.2621 or g.216301.CDS.465 or g.216301.CDS.2528 or g.216301.CDS.2513 or g.216301.CDS.1108 or g.216301.CDS.19 or g.216301.CDS.1758 or g.216301.CDS.2400 or g.216301.CDS.2382.
- 12-methyl-3-hydroxy-tetra-decanoyl-ACP -> 12-methyl-trans-tetra-dec-2-enoyl-ACP + H2O in the cytosol. 12-methyl-3-hydroxy-tetra-decanoyl-ACP hydro-lyase, encoded by g.216301.CDS.1278.
- 12-methyl-trans-tetra-dec-2-enoyl-ACP + H+ + NADPH -> 12-methyl-tetra-decanoyl-ACP + NADP+ in the cytosol. 12mtmrs2eACP[c][e]:nad[c]P+ oxidoreductase (A-specific), encoded by unknown gene.
- 12-methyl-tetra-decanoyl-ACP + H+ + Malonyl-[acyl-carrier protein] -> 14-methyl-3-oxo-hexa-decanoyl-ACP + acyl carrier protein + CO2 in the cytosol. 12-methyl-tetra-decanoyl-ACPmalonyl-[acyl-carrier-protein] C-acyltransferase (decarboxylating), encoded by (g.216301.CDS.2155 or g.216301.CDS.1927) and g.216301.CDS.1299.
- 14-methyl-3-oxo-hexa-decanoyl-ACP + H+ + NADPH <-> 14-methyl-3-hydroxy-hexa-decanoyl-ACP + NADP+ in the cytosol. 14-methyl-3-oxo-hexa-decanoyl-ACPNADP+ oxidoreductase, encoded by g.216301.CDS.2528 or g.216301.CDS.465 or g.216301.CDS.925 or g.216301.CDS.2037 or g.216301.CDS.2621 or g.216301.CDS.2382 or g.216301.CDS.19 or g.216301.CDS.1758 or g.216301.CDS.2400 or g.216301.CDS.2513 or g.216301.CDS.1108.
- 14-methyl-3-hydroxy-hexa-decanoyl-ACP -> 14-methyl-trans-hexa-dec-2-enoyl-ACP + H2O in the cytosol. 14-methyl-3-hydroxy-hexa-decanoyl-ACP hydro-lyase, encoded by g.216301.CDS.1278.
- 14-methyl-trans-hexa-dec-2-enoyl-ACP + H+ + NADPH -> 14-methyl-hexa-decanoyl-ACP + NADP+ in the cytosol. 14mtpalm2eACP[c][e]:nad[c]P+ oxidoreductase (A-specific), encoded by unknown gene.
- acyl carrier protein + ATP + laurate -> AMP + Dodecanoyl-ACP (n-C12:0ACP) + Diphosphate in the cytosol. acyl-[acyl-carrier-protein] synthetase  (n-C12:0) (EC 6.2.1.), no gene assigned.
- Dodecanoyl-ACP (n-C12:0ACP) + H+ + Malonyl-[acyl-carrier protein] -> 3-Oxotetradecanoyl-[acyl-carrier protein] + acyl carrier protein + CO2 in the cytosol. 3-oxoacyl-[acyl-carrier-protein] synthase (n-C14:0) (EC 2.3.1.86), encoded by (g.216301.CDS.2155 or g.216301.CDS.1927) and g.216301.CDS.1299.
- 3-Oxotetradecanoyl-[acyl-carrier protein] + H+ + NADPH <-> (R)-3-Hydroxytetradecanoyl-[acyl-carrier protein] + NADP+ in the cytosol. 3-oxoacyl-[acyl-carrier-protein] reductase (n-C14:0) (EC 1.1.1.100, 2.3.1.-, 2.3.1.85), encoded by g.216301.CDS.1758 or g.216301.CDS.19 or g.216301.CDS.2400 or g.216301.CDS.2513 or g.216301.CDS.1108 or g.216301.CDS.2382 or g.216301.CDS.465 or g.216301.CDS.2037 or g.216301.CDS.2621 or g.216301.CDS.925 or g.216301.CDS.2528.
- (R)-3-Hydroxytetradecanoyl-[acyl-carrier protein] -> H2O + trans-Tetradec-2-enoyl-[acyl-carrier protein] in the cytosol. 3-hydroxyacyl-[acyl-carrier-protein] dehydratase (n-C14:0) (EC 2.3.1.-, 2.3.1.85, 2.3.1.86), encoded by g.216301.CDS.1278.
- acyl carrier protein + CO2 + H2O + Myristoyl-ACP (n-C14:0ACP) + 2 NADP+ -> Dodecanoyl-ACP (n-C12:0ACP) + 3 H+ + Malonyl-[acyl-carrier protein] + 2 NADPH in the cytosol. Fatty-acyl-ACP synthase (n-C14:0ACP), reversed, encoded by unknown gene.
- H+ + Malonyl-[acyl-carrier protein] + Octanoyl-ACP (n-C8:0ACP) -> 3-Oxodecanoyl-[acyl-carrier protein] + acyl carrier protein + CO2 in the cytosol. 3-oxoacyl-[acyl-carrier-protein] synthase (n-C10:0) (EC 2.3.1.86), encoded by (g.216301.CDS.2155 or g.216301.CDS.1927) and g.216301.CDS.1299.
- 3-Oxodecanoyl-[acyl-carrier protein] + H+ + NADPH <-> (R)-3-Hydroxydecanoyl-[acyl-carrier protein] + NADP+ in the cytosol. 3-oxoacyl-[acyl-carrier-protein] reductase (n-C10:0) (EC 1.1.1.100, 2.3.1.-, 2.3.1.85), encoded by g.216301.CDS.2382 or g.216301.CDS.1108 or g.216301.CDS.2513 or g.216301.CDS.1758 or g.216301.CDS.2400 or g.216301.CDS.19 or g.216301.CDS.2528 or g.216301.CDS.925 or g.216301.CDS.2037 or g.216301.CDS.2621 or g.216301.CDS.465.
- 10-methyl-undecanoyl-ACP + H+ + Malonyl-[acyl-carrier protein] -> 12-methyl-3-oxo-tridecanoyl-ACP + acyl carrier protein + CO2 in the cytosol. 10-methyl-undecanoyl-ACPmalonyl-[acyl-carrier-protein] C-acyltransferase (decarboxylating), encoded by (g.216301.CDS.2155 or g.216301.CDS.1927) and g.216301.CDS.1299.
- 12-methyl-3-oxo-tridecanoyl-ACP + H+ + NADPH <-> 12-methyl-3-hydroxy-tridecanoyl-ACP + NADP+ in the cytosol. 12-methyl-3-oxo-tridecanoyl-ACPNADP+ oxidoreductase, encoded by g.216301.CDS.2382 or g.216301.CDS.2513 or g.216301.CDS.1108 or g.216301.CDS.19 or g.216301.CDS.1758 or g.216301.CDS.2400 or g.216301.CDS.2528 or g.216301.CDS.925 or g.216301.CDS.2037 or g.216301.CDS.2621 or g.216301.CDS.465.
- 12-methyl-3-hydroxy-tridecanoyl-ACP -> 12-methyl-trans-tridec-2-enoyl-ACP + H2O in the cytosol. 12-methyl-3-hydroxy-tridecanoyl-ACP hydro-lyase, encoded by g.216301.CDS.1278.
- 11-methyl-dodecanoyl-ACP + H+ + Malonyl-[acyl-carrier protein] -> 13-methyl-3-oxo-tetra-decanoyl-ACP + acyl carrier protein + CO2 in the cytosol. 11-methyl-dodecanoyl-ACPmalonyl-[acyl-carrier-protein] C-acyltransferase (decarboxylating), encoded by (g.216301.CDS.1927 or g.216301.CDS.2155) and g.216301.CDS.1299.
- 13-methyl-3-oxo-tetra-decanoyl-ACP + H+ + NADPH <-> 13-methyl-3-hydroxy-tetra-decanoyl-ACP + NADP+ in the cytosol. 13-methyl-3-oxo-tetra-decanoyl-ACPNADP+ oxidoreductase, encoded by g.216301.CDS.19 or g.216301.CDS.1758 or g.216301.CDS.2400 or g.216301.CDS.2513 or g.216301.CDS.1108 or g.216301.CDS.2382 or g.216301.CDS.465 or g.216301.CDS.2621 or g.216301.CDS.2037 or g.216301.CDS.925 or g.216301.CDS.2528.
- 13-methyl-3-hydroxy-tetra-decanoyl-ACP -> 13-methyl-trans-tetra-dec-2-enoyl-ACP + H2O in the cytosol. 13-methyl-3-hydroxy-tetra-decanoyl-ACP hydro-lyase, encoded by g.216301.CDS.1278.
- 13-methyl-trans-tetra-dec-2-enoyl-ACP + H+ + NADPH -> 13-methyl-tetra-decanoyl-ACP + NADP+ in the cytosol. 13mtmrs2eACP[c][e]:nad[c]P+ oxidoreductase (A-specific), encoded by unknown gene.
- 13-methyl-tetra-decanoyl-ACP + H+ + Malonyl-[acyl-carrier protein] -> 15-methyl-3-oxo-hexa-decanoyl-ACP + acyl carrier protein + CO2 in the cytosol. 13-methyl-tetra-decanoyl-ACPmalonyl-[acyl-carrier-protein] C-acyltransferase (decarboxylating), encoded by g.216301.CDS.1299 and (g.216301.CDS.2155 or g.216301.CDS.1927).
- 15-methyl-3-oxo-hexa-decanoyl-ACP + H+ + NADPH <-> 15-methyl-3-hydroxy-hexa-decanoyl-ACP + NADP+ in the cytosol. 15-methyl-3-oxo-hexa-decanoyl-ACPNADP+ oxidoreductase, encoded by g.216301.CDS.2528 or g.216301.CDS.2037 or g.216301.CDS.2621 or g.216301.CDS.925 or g.216301.CDS.465 or g.216301.CDS.2382 or g.216301.CDS.1108 or g.216301.CDS.2513 or g.216301.CDS.2400 or g.216301.CDS.1758 or g.216301.CDS.19.
- 15-methyl-3-hydroxy-hexa-decanoyl-ACP -> 15-methyl-trans-hexa-dec-2-enoyl-ACP + H2O in the cytosol. 15-methyl-3-hydroxy-hexa-decanoyl-ACP hydro-lyase, encoded by g.216301.CDS.1278.
- 15-methyl-trans-hexa-dec-2-enoyl-ACP + H+ + NADPH -> 15-methyl-hexa-decanoyl-ACP + NADP+ in the cytosol. 15mtpalm2eACP[c][e]:nad[c]P+ oxidoreductase (A-specific), encoded by unknown gene.
- Decanoyl-ACP (n-C10:0ACP) + H+ + Malonyl-[acyl-carrier protein] -> 3-Oxododecanoyl-[acyl-carrier protein] + acyl carrier protein + CO2 in the cytosol. 3-oxoacyl-[acyl-carrier-protein] synthase (n-C12:0) (EC 2.3.1.86), encoded by (g.216301.CDS.2155 or g.216301.CDS.1927) and g.216301.CDS.1299.
- 3-Oxododecanoyl-[acyl-carrier protein] + H+ + NADPH <-> (R)-3-Hydroxydodecanoyl-[acyl-carrier protein] + NADP+ in the cytosol. 3-oxoacyl-[acyl-carrier-protein] reductase (n-C12:0) (EC 1.1.1.100, 2.3.1.-, 2.3.1.85), encoded by g.216301.CDS.2037 or g.216301.CDS.2621 or g.216301.CDS.925 or g.216301.CDS.465 or g.216301.CDS.2528 or g.216301.CDS.2513 or g.216301.CDS.1108 or g.216301.CDS.1758 or g.216301.CDS.19 or g.216301.CDS.2400 or g.216301.CDS.2382.
- (R)-3-Hydroxydodecanoyl-[acyl-carrier protein] -> H2O + trans-Dodec-2-enoyl-[acyl-carrier protein] in the cytosol. 3-hydroxyacyl-[acyl-carrier-protein] dehydratase (n-C12:0) (EC 2.3.1.-, 2.3.1.85, 2.3.1.86), encoded by g.216301.CDS.1278.
- 12-methyl-tridecanoyl-ACP + H+ + Malonyl-[acyl-carrier protein] -> 14-methyl-3-oxo-pentadecanoyl-ACP + acyl carrier protein + CO2 in the cytosol. 12-methyl-tridecanoyl-ACPmalonyl-[acyl-carrier-protein] C-acyltransferase (decarboxylating), encoded by (g.216301.CDS.1927 or g.216301.CDS.2155) and g.216301.CDS.1299.
- 14-methyl-3-oxo-pentadecanoyl-ACP + H+ + NADPH <-> 14-methyl-3-hydroxy-pentadecanoyl-ACP + NADP+ in the cytosol. 14-methyl-3-oxo-pentadecanoyl-ACPNADP+ oxidoreductase, encoded by g.216301.CDS.2528 or g.216301.CDS.465 or g.216301.CDS.2621 or g.216301.CDS.2037 or g.216301.CDS.925 or g.216301.CDS.2382 or g.216301.CDS.1758 or g.216301.CDS.2400 or g.216301.CDS.19 or g.216301.CDS.1108 or g.216301.CDS.2513.
- 14-methyl-3-hydroxy-pentadecanoyl-ACP -> 14-methyl-trans-pentadec-2-enoyl-ACP + H2O in the cytosol. 14-methyl-3-hydroxy-pentadecanoyl-ACP hydro-lyase, encoded by g.216301.CDS.1278.
- H+ + Malonyl-[acyl-carrier protein] + Myristoyl-ACP (n-C14:0ACP) -> 3-Oxohexadecanoyl-[acyl-carrier protein] + acyl carrier protein + CO2 in the cytosol. 3-oxoacyl-[acyl-carrier-protein] synthase (n-C16:0) (EC 2.3.1.86), encoded by g.216301.CDS.1299 and (g.216301.CDS.1927 or g.216301.CDS.2155).
- 3-Oxohexadecanoyl-[acyl-carrier protein] + H+ + NADPH <-> R-3-hydroxypalmitoyl-[acyl-carrier protein] + NADP+ in the cytosol. 3-oxoacyl-[acyl-carrier-protein] reductase (n-C16:0) (EC 1.1.1.100, 2.3.1.-, 2.3.1.85), encoded by g.216301.CDS.2037 or g.216301.CDS.2621 or g.216301.CDS.925 or g.216301.CDS.465 or g.216301.CDS.2528 or g.216301.CDS.1108 or g.216301.CDS.2513 or g.216301.CDS.1758 or g.216301.CDS.2400 or g.216301.CDS.19 or g.216301.CDS.2382.
- R-3-hydroxypalmitoyl-[acyl-carrier protein] -> H2O + trans-Hexadec-2-enoyl-[acyl-carrier protein] in the cytosol. 3-hydroxyacyl-[acyl-carrier-protein] dehydratase (n-C16:0) (EC 2.3.1.-, 2.3.1.85, 2.3.1.86), encoded by g.216301.CDS.1278.
- H+ + Malonyl-[acyl-carrier protein] + Palmitoyl-ACP (n-C16:0ACP) -> 3-Oxooctadecanoyl-[acyl-carrier protein] + acyl carrier protein + CO2 in the cytosol. 3-oxoacyl-[acyl-carrier-protein] synthase (n-C18:0) (EC 2.3.1.41), encoded by g.216301.CDS.1299 and (g.216301.CDS.2155 or g.216301.CDS.1927).
- 3-Oxooctadecanoyl-[acyl-carrier protein] + H+ + NADPH <-> (R)-3-Hydroxyoctadecanoyl-[acyl-carrier protein] + NADP+ in the cytosol. 3-oxoacyl-[acyl-carrier-protein] reductase (n-C18:0) (EC 1.1.1.100), encoded by g.216301.CDS.465 or g.216301.CDS.925 or g.216301.CDS.2037 or g.216301.CDS.2621 or g.216301.CDS.2528 or g.216301.CDS.2400 or g.216301.CDS.1758 or g.216301.CDS.19 or g.216301.CDS.1108 or g.216301.CDS.2513 or g.216301.CDS.2382.
- (R)-3-Hydroxyoctadecanoyl-[acyl-carrier protein] -> H2O + trans-octadec-2-enoyl-[acyl-carrier protein] in the cytosol. 3-hydroxyacyl-[acyl-carrier-protein] dehydratase (n-C18:0) (EC 2.3.1.-, 4.2.1.-, 4.2.1.61), encoded by g.216301.CDS.1278.
- 2-methylpropionyl-ACP,isobutyryl-ACP + H+ + Malonyl-[acyl-carrier protein] -> 4-methyl-3-oxo-pentanoyl-ACP + acyl carrier protein + CO2 in the cytosol. 2-methylpropionyl-ACPmalonyl-[acyl-carrier-protein] C-acyltransferase (decarboxylating), encoded by (g.216301.CDS.2155 or g.216301.CDS.1927) and g.216301.CDS.1299.
- 4-methyl-3-oxo-pentanoyl-ACP + H+ + NADPH <-> 4-methyl-3-hydroxy-pentanoyl-ACP + NADP+ in the cytosol. 4-methyl-3-oxo-pentanoyl-ACPNADP+ oxidoreductase, encoded by g.216301.CDS.2037 or g.216301.CDS.2621 or g.216301.CDS.925 or g.216301.CDS.465 or g.216301.CDS.2528 or g.216301.CDS.2513 or g.216301.CDS.1108 or g.216301.CDS.1758 or g.216301.CDS.2400 or g.216301.CDS.19 or g.216301.CDS.2382.
- 4-methyl-3-hydroxy-pentanoyl-ACP -> 4-methyl-trans-pent-2-enoyl-ACP + H2O in the cytosol. 4-methyl-3-hydroxy-pentanoyl-ACP hydro-lyase, encoded by g.216301.CDS.1278.
- 3-methylbutanoyl-ACP,isovaleryl-ACP + H+ + Malonyl-[acyl-carrier protein] -> 5-methyl-3-oxo-hexanoyl-ACP + acyl carrier protein + CO2 in the cytosol. 3-methylbutanoyl-ACPmalonyl-[acyl-carrier-protein] C-acyltransferase (decarboxylating), encoded by g.216301.CDS.1299 and (g.216301.CDS.2155 or g.216301.CDS.1927).
- 5-methyl-3-oxo-hexanoyl-ACP + H+ + NADPH <-> 5-methyl-3-hydroxy-hexanoyl-ACP + NADP+ in the cytosol. 5-methyl-3-oxo-hexanoyl-ACPNADP+ oxidoreductase, encoded by g.216301.CDS.2382 or g.216301.CDS.1758 or g.216301.CDS.2400 or g.216301.CDS.19 or g.216301.CDS.2513 or g.216301.CDS.1108 or g.216301.CDS.2528 or g.216301.CDS.465 or g.216301.CDS.2037 or g.216301.CDS.2621 or g.216301.CDS.925.
- 5-methyl-3-hydroxy-hexanoyl-ACP -> 5-methyl-trans-hex-2-enoyl-ACP + H2O in the cytosol. 5-methyl-3-hydroxy-hexanoyl-ACP hydro-lyase, encoded by g.216301.CDS.1278.
- 5-methyl-trans-hex-2-enoyl-ACP + H+ + NADPH -> 5-methyl-hexanoyl-ACP + NADP+ in the cytosol. 5mthex2eACP[c][e]:nad[c]P+ oxidoreductase (A-specific), encoded by unknown gene.
- 5-methyl-hexanoyl-ACP + H+ + Malonyl-[acyl-carrier protein] -> 7-methyl-3-oxo-octanoyl-ACP + acyl carrier protein + CO2 in the cytosol. 5-methyl-hexanoyl-ACPmalonyl-[acyl-carrier-protein] C-acyltransferase (decarboxylating), encoded by (g.216301.CDS.2155 or g.216301.CDS.1927) and g.216301.CDS.1299.
- 7-methyl-3-oxo-octanoyl-ACP + H+ + NADPH <-> 7-methyl-3-hydroxy-octanoyl-ACP + NADP+ in the cytosol. 7-methyl-3-oxo-octanoyl-ACPNADP+ oxidoreductase, encoded by g.216301.CDS.2400 or g.216301.CDS.1758 or g.216301.CDS.19 or g.216301.CDS.2513 or g.216301.CDS.1108 or g.216301.CDS.2382 or g.216301.CDS.465 or g.216301.CDS.2037 or g.216301.CDS.2621 or g.216301.CDS.925 or g.216301.CDS.2528.
- 7-methyl-3-hydroxy-octanoyl-ACP -> 7-methyl-trans-oct-2-enoyl-ACP + H2O in the cytosol. 7-methyl-3-hydroxy-octanoyl-ACP hydro-lyase, encoded by g.216301.CDS.1278.
- 7-methyl-trans-oct-2-enoyl-ACP + H+ + NADPH -> 7-methyl-octanoyl-ACP + NADP+ in the cytosol. 7mtoct2eACP[c][e]:nad[c]P+ oxidoreductase (A-specific), encoded by unknown gene.
- 7-methyl-octanoyl-ACP + H+ + Malonyl-[acyl-carrier protein] -> 9-methyl-3-oxo-decanoyl-ACP + acyl carrier protein + CO2 in the cytosol. 7-methyl-octanoyl-ACPmalonyl-[acyl-carrier-protein] C-acyltransferase (decarboxylating), encoded by (g.216301.CDS.2155 or g.216301.CDS.1927) and g.216301.CDS.1299.
- 9-methyl-3-oxo-decanoyl-ACP + H+ + NADPH <-> 9-methyl-3-hydroxy-decanoyl-ACP + NADP+ in the cytosol. 9-methyl-3-oxo-decanoyl-ACPNADP+ oxidoreductase, encoded by g.216301.CDS.2528 or g.216301.CDS.925 or g.216301.CDS.2037 or g.216301.CDS.2621 or g.216301.CDS.465 or g.216301.CDS.2382 or g.216301.CDS.2513 or g.216301.CDS.1108 or g.216301.CDS.19 or g.216301.CDS.1758 or g.216301.CDS.2400.
- 9-methyl-3-hydroxy-decanoyl-ACP -> 9-methyl-trans-dec-2-enoyl-ACP + H2O in the cytosol. 9-methyl-3-hydroxy-decanoyl-ACP hydro-lyase, encoded by g.216301.CDS.1278.
- 9-methyl-trans-dec-2-enoyl-ACP + H+ + NADPH -> 9-methyl-decanoyl-ACP + NADP+ in the cytosol. 9mtdec2eACP[c][e]:nad[c]P+ oxidoreductase (A-specific, encoded by unknown gene.
- 9-methyl-decanoyl-ACP + H+ + Malonyl-[acyl-carrier protein] -> 11-methyl-3-oxo-dodecanoyl-ACP + acyl carrier protein + CO2 in the cytosol. 9-methyl-decanoyl-ACPmalonyl-[acyl-carrier-protein] C-acyltransferase (decarboxylating), encoded by (g.216301.CDS.2155 or g.216301.CDS.1927) and g.216301.CDS.1299.
- 11-methyl-3-oxo-dodecanoyl-ACP + H+ + NADPH <-> 11-methyl-3-hydroxy-dodecanoyl-ACP + NADP+ in the cytosol. 11-methyl-3-oxo-dodecanoyl-ACPNADP+ oxidoreductase, encoded by g.216301.CDS.2382 or g.216301.CDS.1758 or g.216301.CDS.19 or g.216301.CDS.2400 or g.216301.CDS.2513 or g.216301.CDS.1108 or g.216301.CDS.2528 or g.216301.CDS.465 or g.216301.CDS.925 or g.216301.CDS.2037 or g.216301.CDS.2621.
- 11-methyl-3-hydroxy-dodecanoyl-ACP -> 11-methyl-trans-dodec-2-enoyl-ACP + H2O in the cytosol. 11-methyl-3-hydroxy-dodecanoyl-ACP hydro-lyase, encoded by g.216301.CDS.1278.
- 11-methyl-trans-dodec-2-enoyl-ACP + H+ + NADPH -> 11-methyl-dodecanoyl-ACP + NADP+ in the cytosol. 11mtddec2eACP[c][e]:nad[c]P+ oxidoreductase (A-specific), encoded by unknown gene.
- 2-methylbutanoyl-ACP,2-methylbutyryl-ACP + H+ + Malonyl-[acyl-carrier protein] -> 4-methyl-3-oxo-hexanoyl-ACP + acyl carrier protein + CO2 in the cytosol. 4-methyl-3-oxo-hexanoyl-ACPmalonyl-[acyl-carrier-protein] C-acyltransferase (decarboxylating), encoded by (g.216301.CDS.1927 or g.216301.CDS.2155) and g.216301.CDS.1299.
- 4-methyl-3-oxo-hexanoyl-ACP + H+ + NADPH <-> 4-methyl-3-hydroxy-hexanoyl-ACP + NADP+ in the cytosol. 4-methyl-3-oxo-hexanoyl-ACPNADP+ oxidoreductase, encoded by g.216301.CDS.1108 or g.216301.CDS.2513 or g.216301.CDS.1758 or g.216301.CDS.19 or g.216301.CDS.2400 or g.216301.CDS.2382 or g.216301.CDS.2037 or g.216301.CDS.925 or g.216301.CDS.2621 or g.216301.CDS.465 or g.216301.CDS.2528.
- 4-methyl-3-hydroxy-hexanoyl-ACP -> 4-methyl-trans-hex-2-enoyl-ACP + H2O in the cytosol. 4-methyl-3-hydroxy-hexanoyl-ACP hydro-lyase, encoded by g.216301.CDS.1278.
- 4-methyl-trans-hex-2-enoyl-ACP + H+ + NADPH -> 4-methyl-hexanoyl-ACP + NADP+ in the cytosol. 4mthex2eACP[c][e]:nad[c]P+ oxidoreductase (A-specific), encoded by unknown gene.
- 4-methyl-hexanoyl-ACP + H+ + Malonyl-[acyl-carrier protein] -> 6-methyl-3-oxo-octanoyl-ACP + acyl carrier protein + CO2 in the cytosol. 4-methyl-hexanoyl-ACPmalonyl-[acyl-carrier-protein] C-acyltransferase (decarboxylating), encoded by g.216301.CDS.1299 and (g.216301.CDS.1927 or g.216301.CDS.2155).
- 6-methyl-3-oxo-octanoyl-ACP + H+ + NADPH <-> 6-methyl-3-hydroxy-octanoyl-ACP + NADP+ in the cytosol. 6-methyl-3-oxo-octanoyl-ACPNADP+ oxidoreductase, encoded by g.216301.CDS.465 or g.216301.CDS.2621 or g.216301.CDS.2037 or g.216301.CDS.925 or g.216301.CDS.2528 or g.216301.CDS.1758 or g.216301.CDS.2400 or g.216301.CDS.19 or g.216301.CDS.1108 or g.216301.CDS.2513 or g.216301.CDS.2382.
- 6-methyl-3-hydroxy-octanoyl-ACP -> 6-methyl-trans-oct-2-enoyl-ACP + H2O in the cytosol. 6-methyl-3-hydroxy-octanoyl-ACP hydro-lyase, encoded by g.216301.CDS.1278.
- 6-methyl-trans-oct-2-enoyl-ACP + H+ + NADPH -> 6-methyl-octanoyl-ACP + NADP+ in the cytosol. 6mtoct2eACP[c][e]:nad[c]P+ oxidoreductase (A-specific), encoded by unknown gene.
- 6-methyl-octanoyl-ACP + H+ + Malonyl-[acyl-carrier protein] -> 8-methyl-3-oxo-decanoyl-ACP + acyl carrier protein + CO2 in the cytosol. 6-methyl-octanoyl-ACPmalonyl-[acyl-carrier-protein] C-acyltransferase (decarboxylating), encoded by (g.216301.CDS.2155 or g.216301.CDS.1927) and g.216301.CDS.1299.
- 8-methyl-3-oxo-decanoyl-ACP + H+ + NADPH <-> 8-methyl-3-hydroxy-decanoyl-ACP + NADP+ in the cytosol. 8-methyl-3-oxo-decanoyl-ACPNADP+ oxidoreductase, encoded by g.216301.CDS.2513 or g.216301.CDS.1108 or g.216301.CDS.1758 or g.216301.CDS.19 or g.216301.CDS.2400 or g.216301.CDS.2382 or g.216301.CDS.2621 or g.216301.CDS.2037 or g.216301.CDS.925 or g.216301.CDS.465 or g.216301.CDS.2528.
- 8-methyl-3-hydroxy-decanoyl-ACP -> 8-methyl-trans-dec-2-enoyl-ACP + H2O in the cytosol. 8-methyl-3-hydroxy-decanoyl-ACP hydro-lyase, encoded by g.216301.CDS.1278.
- 8-methyl-trans-dec-2-enoyl-ACP + H+ + NADPH -> 8-methyl-decanoyl-ACP + NADP+ in the cytosol. 8mtdec2eACP[c][e]:nad[c]P+ oxidoreductase (A-specific), encoded by unknown gene.
- 8-methyl-decanoyl-ACP + H+ + Malonyl-[acyl-carrier protein] -> 10-methyl-3-oxo-dodecanoyl-ACP + acyl carrier protein + CO2 in the cytosol. 8-methyl-decanoyl-ACPmalonyl-[acyl-carrier-protein] C-acyltransferase (decarboxylating), encoded by (g.216301.CDS.1927 or g.216301.CDS.2155) and g.216301.CDS.1299.
- 10-methyl-3-oxo-dodecanoyl-ACP + H+ + NADPH <-> 10-methyl-3-hydroxy-dodecanoyl-ACP + NADP+ in the cytosol. 10-methyl-3-oxo-dodecanoyl-ACPNADP+ oxidoreductase, encoded by g.216301.CDS.2513 or g.216301.CDS.1108 or g.216301.CDS.2400 or g.216301.CDS.1758 or g.216301.CDS.19 or g.216301.CDS.2382 or g.216301.CDS.2037 or g.216301.CDS.925 or g.216301.CDS.2621 or g.216301.CDS.465 or g.216301.CDS.2528.
- 4-methyl-pentanoyl-ACP + H+ + Malonyl-[acyl-carrier protein] -> 6-methyl-3-oxo-heptanoyl-ACP + acyl carrier protein + CO2 in the cytosol. 4-methyl-pentanoyl-ACPmalonyl-[acyl-carrier-protein] C-acyltransferase (decarboxylating), encoded by (g.216301.CDS.1927 or g.216301.CDS.2155) and g.216301.CDS.1299.
- 6-methyl-3-oxo-heptanoyl-ACP + H+ + NADPH <-> 6-methyl-3-hydroxy-heptanoyl-ACP + NADP+ in the cytosol. 6-methyl-3-oxo-heptanoyl-ACPNADP+ oxidoreductase, encoded by g.216301.CDS.2382 or g.216301.CDS.19 or g.216301.CDS.1758 or g.216301.CDS.2400 or g.216301.CDS.2513 or g.216301.CDS.1108 or g.216301.CDS.2528 or g.216301.CDS.465 or g.216301.CDS.2037 or g.216301.CDS.925 or g.216301.CDS.2621.
- 6-methyl-3-hydroxy-heptanoyl-ACP -> 6-methyl-trans-hept-2-enoyl-ACP + H2O in the cytosol. 6-methyl-3-hydroxy-heptanoyl-ACP hydro-lyase, encoded by g.216301.CDS.1278.
- Butyryl-ACP (n-C4:0ACP) + H+ + Malonyl-[acyl-carrier protein] -> 3-Oxohexanoyl-[acyl-carrier protein] + acyl carrier protein + CO2 in the cytosol. 3-oxoacyl-[acyl-carrier-protein] synthase (n-C6:0) (EC 2.3.1.86), encoded by (g.216301.CDS.1927 or g.216301.CDS.2155) and g.216301.CDS.1299.
- 3-Oxohexanoyl-[acyl-carrier protein] + H+ + NADPH <-> (R)-3-Hydroxyhexanoyl-[acyl-carrier protein] + NADP+ in the cytosol. 3-oxoacyl-[acyl-carrier-protein] reductase (n-C6:0) (EC 1.1.1.100, 2.3.1.-, 2.3.1.85), encoded by g.216301.CDS.2382 or g.216301.CDS.1108 or g.216301.CDS.2513 or g.216301.CDS.1758 or g.216301.CDS.2400 or g.216301.CDS.19 or g.216301.CDS.2528 or g.216301.CDS.925 or g.216301.CDS.2037 or g.216301.CDS.2621 or g.216301.CDS.465.
- (R)-3-Hydroxyhexanoyl-[acyl-carrier protein] -> H2O + trans-Hex-2-enoyl-[acyl-carrier protein] in the cytosol. 3-hydroxyacyl-[acyl-carrier-protein] dehydratase (n-C6:0) (EC 2.3.1.-, 2.3.1.85, 2.3.1.86), encoded by g.216301.CDS.1278.
- 6-methyl-heptanoyl-ACP + H+ + Malonyl-[acyl-carrier protein] -> 8-methyl-3-oxo-nonanoyl-ACP + acyl carrier protein + CO2 in the cytosol. 6-methyl-heptanoyl-ACPmalonyl-[acyl-carrier-protein] C-acyltransferase (decarboxylating), encoded by (g.216301.CDS.1927 or g.216301.CDS.2155) and g.216301.CDS.1299.
- 8-methyl-3-oxo-nonanoyl-ACP + H+ + NADPH <-> 8-methyl-3-hydroxy-nonanoyl-ACP + NADP+ in the cytosol. 8-methyl-3-oxo-nonanoyl-ACPNADP+ oxidoreductase, encoded by g.216301.CDS.19 or g.216301.CDS.1758 or g.216301.CDS.2400 or g.216301.CDS.1108 or g.216301.CDS.2513 or g.216301.CDS.2382 or g.216301.CDS.465 or g.216301.CDS.925 or g.216301.CDS.2037 or g.216301.CDS.2621 or g.216301.CDS.2528.
- 8-methyl-3-hydroxy-nonanoyl-ACP -> 8-methyl-trans-non-2-enoyl-ACP + H2O in the cytosol. 8-methyl-3-hydroxy-nonanoyl-ACP hydro-lyase, encoded by g.216301.CDS.1278.
- H+ + Hexanoyl-ACP (n-C6:0ACP) + Malonyl-[acyl-carrier protein] -> 3-Oxooctanoyl-[acyl-carrier protein] + acyl carrier protein + CO2 in the cytosol. 3-oxoacyl-[acyl-carrier-protein] synthase (n-C8:0) (EC 2.3.1.86), encoded by (g.216301.CDS.2155 or g.216301.CDS.1927) and g.216301.CDS.1299.
- 3-Oxooctanoyl-[acyl-carrier protein] + H+ + NADPH <-> (R)-3-Hydroxyoctanoyl-[acyl-carrier protein] + NADP+ in the cytosol. 3-oxoacyl-[acyl-carrier-protein] reductase (n-C8:0) (EC 1.1.1.100, 2.3.1.-, 2.3.1.85), encoded by g.216301.CDS.2513 or g.216301.CDS.1108 or g.216301.CDS.19 or g.216301.CDS.1758 or g.216301.CDS.2400 or g.216301.CDS.2382 or g.216301.CDS.925 or g.216301.CDS.2037 or g.216301.CDS.2621 or g.216301.CDS.465 or g.216301.CDS.2528.
- (R)-3-Hydroxyoctanoyl-[acyl-carrier protein] -> H2O + trans-Oct-2-enoyl-[acyl-carrier protein] in the cytosol. 3-hydroxyacyl-[acyl-carrier-protein] dehydratase (n-C8:0) (EC 2.3.1.-, 2.3.1.85, 2.3.1.86), encoded by g.216301.CDS.1278.
- 8-methyl-nonanoyl-ACP + H+ + Malonyl-[acyl-carrier protein] -> 10-methyl-3-oxo-undecanoyl-ACP + acyl carrier protein + CO2 in the cytosol. 8-methyl-nonanoyl-ACPmalonyl-[acyl-carrier-protein] C-acyltransferase (decarboxylating), encoded by (g.216301.CDS.2155 or g.216301.CDS.1927) and g.216301.CDS.1299.
- 10-methyl-3-oxo-undecanoyl-ACP + H+ + NADPH <-> 10-methyl-3-hydroxy-undecanoyl-ACP + NADP+ in the cytosol. 10-methyl-3-oxo-undecanoyl-ACPNADP+ oxidoreductase, encoded by g.216301.CDS.2382 or g.216301.CDS.2513 or g.216301.CDS.1108 or g.216301.CDS.1758 or g.216301.CDS.2400 or g.216301.CDS.19 or g.216301.CDS.2528 or g.216301.CDS.2037 or g.216301.CDS.2621 or g.216301.CDS.925 or g.216301.CDS.465.
- Acetyl-ACP + H+ + Malonyl-[acyl-carrier protein] -> acyl carrier protein + Acetoacetyl-ACP + CO2 in the cytosol. beta-ketoacyl-ACP synthase (EC 2.3.1.-, 2.3.1.179, 2.3.1.180), encoded by g.216301.CDS.1299 and (g.216301.CDS.2155 or g.216301.CDS.1927).
- Acetoacetyl-ACP + H+ + NADPH <-> (3R)-3-Hydroxyacyl-[acyl-carrier protein] + NADP+ in the cytosol. 3-oxoacyl-[acyl-carrier-protein] reductase (n-C4:0) (EC 1.1.1.100), encoded by g.216301.CDS.2382 or g.216301.CDS.1758 or g.216301.CDS.2400 or g.216301.CDS.19 or g.216301.CDS.2513 or g.216301.CDS.1108 or g.216301.CDS.2528 or g.216301.CDS.465 or g.216301.CDS.2037 or g.216301.CDS.2621 or g.216301.CDS.925.
- (3R)-3-Hydroxyacyl-[acyl-carrier protein] -> But-2-enoyl-[acyl-carrier protein] + H2O in the cytosol. 3-hydroxyacyl-[acyl-carrier-protein] dehydratase (n-C4:0) (EC 4.2.1.58), encoded by g.216301.CDS.1278.
- 2 H+ + Malonyl-[acyl-carrier protein] + Myristoyl-ACP (n-C14:0ACP) + NADPH -> R-3-hydroxypalmitoyl-[acyl-carrier protein] + acyl carrier protein + CO2 + NADP+ in the cytosol. 3-hydroxy-palmetoyl-ACP synthesis, no gene assigned.

Subsystem: Fatty acid synthesis